Lactobacillus kunkeei strain MP2 (Tjmoutinho/Lactobacillus): Vitamin B6 metabolism
Organism: Apilactobacillus kunkeei
6 reactions and 3 genes.
The model file names no subsystems; reactions are grouped by the subsystem or pathway that their identifiers have in BiGG, VMH, KEGG or MetaCyc, so a group may be only a fragment of its pathway.

1. D-erythrose 4-phosphate:NAD+ oxidoreductase, EC 1.2.1.72
   H2O + NAD + D-Erythrose4-phosphate => NADH + 2 H+ + 4-Phosphoerythronate  (cytosol)
   Genes: 148814_._16_._peg_._152

2. ATP:pyridoxal 5'-phosphotransferase, EC 2.7.1.35
   ATP + Pyridoxal <=> ADP + Pyridoxal phosphate + H+  (cytosol)
   Genes: 148814_._16_._peg_._654

3. O-Phospho-4-hydroxy-L-threonine phospho-lyase (adding water), EC 4.2.3.1
   H2O + 4-(Phosphonooxy)-threonine => Phosphate + 4-Hydroxy-L-threonine  (cytosol)
   Genes: 148814_._16_._peg_._655

4. ATP:pyridoxine 5'-phosphotransferase, EC 2.7.1.-, 2.7.1.35
   ATP + Pyridoxol <=> ADP + H+ + Pyridoxine phosphate  (cytosol)
   Genes: 148814_._16_._peg_._654

5. ATP:pyridoxal 5'-phosphotransferase, EC 2.7.1.35
   ATP + PM <=> ADP + H+ + Pyridoxamine phosphate  (cytosol)
   Genes: 148814_._16_._peg_._654

6. Pyridoxal 5-phosphate synthase
   L-Glutamine + Glyceraldehyde3-phosphate + D-Ribulose5-phosphate => 3 H2O + Phosphate + Pyridoxal phosphate + L-Glutamate + H+  (cytosol)